model_modified (SysBioChalmers/EnzymeConstrained_humanModels): Valine, leucine, and isoleucine metabolism
Organism: Homo sapiens
40 reactions and 36 genes.

- AKG + valine -> 3-methyl-2-oxobutyrate + glutamate in the cytosol. HMR_3747 (EC 2.6.1.42), encoded by BCAT1.
- AKG + isoleucine -> 2-oxo-3-methylvalerate + glutamate in the cytosol. HMR_3777 (EC 2.6.1.42), encoded by BCAT1.
- 2-methyl-3-oxopropanoate + H2O + NAD+ -> H+ + methylmalonate + NADH in the cytosol. HMR_4797 (EC 1.2.1.3), encoded by ALDH3A2 or ALDH2 or ALDH1B1 or ALDH9A1 or ALDH7A1.
- AKG + leucine -> 4-methyl-2-oxopentanoate + glutamate in the cytosol. HMR_6923 (EC 2.6.1.42, 2.6.1.6), encoded by BCAT1.
- 3-methylcrotonyl-CoA + ubiquinol <-> isovaleryl-CoA + ubiquinone in the mitochondria. HMR_3769 (EC 1.3.8.4), encoded by IVD.
- 3-methylcrotonyl-CoA + ATP + H+ + HCO3- -> 3-methylglutaconyl-CoA + ADP + Pi in the mitochondria. HMR_3773 (EC 6.4.1.4), encoded by MCCC1 or MCCC2.
- 3-methylglutaconyl-CoA + H2O <-> HMG-CoA in the mitochondria. HMR_3775 (EC 4.2.1.18), encoded by AUH.
- 2-methyl-3-oxopropanoate + H2O + O2 -> H2O2 + methylmalonate in the cytosol. HMR_3790 (EC 1.2.3.1), encoded by AOX1.
- 2-methylacetoacetyl-CoA + CoA -> acetyl-CoA + propanoyl-CoA in the mitochondria. HMR_3206 (EC 2.3.1.16), encoded by HADHB or ACAA2.
- ATP + H+ + HCO3- + propanoyl-CoA -> ADP + methylmalonyl-CoA + Pi in the mitochondria. HMR_3208 (EC 6.4.1.3), encoded by PCCB or PCCA.
- methylmalonyl-CoA -> (R)-methylmalonyl-CoA in the mitochondria. HMR_3213 (EC 5.1.99.1), encoded by MCEE.
- (R)-methylmalonyl-CoA -> succinyl-CoA in the mitochondria. HMR_3215 (EC 5.4.99.2), encoded by MMUT.
- methylmalonyl-CoA -> CO2 + propanoyl-CoA in the mitochondria. HMR_8787 (EC 4.1.1.9), encoded by MLYCD.
- propanoyl-CoA + ubiquinone -> acrylyl-CoA + ubiquinol in the mitochondria. HMR_3211 (EC 1.3.8.7), encoded by ACADM.
- AMP + propanoyl-CoA <-> CoA + propinol adenylate in the mitochondria. HMR_3796 (EC 6.2.1.1, 6.2.1.17), encoded by ACSS3 or ACSS2 or ACSS1.
- AKG + valine -> 3-methyl-2-oxobutyrate + glutamate in the mitochondria. HMR_3744 (EC 2.6.1.42), encoded by BCAT2.
- 3-methyl-2-oxobutyrate + CoA + NAD+ -> CO2 + H+ + isobutyryl-CoA + NADH in the mitochondria. HMR_3748 (EC 1.2.1.25), encoded by BCKDHB or BCKDHA.
- CoA + S-(2-methylpropanoyl)-dihydrolipoamide <-> dihydrolipoamide + isobutyryl-CoA in the mitochondria. HMR_6417 (EC 2.3.1.168), encoded by DBT.
- isobutyryl-CoA + ubiquinone -> methacrylyl-CoA + ubiquinol in the mitochondria. HMR_3751 (EC 1.3.8.1, 1.3.99.12), encoded by ACADS or ACADSB.
- H2O + methacrylyl-CoA -> 3-hydroxyisobutyryl-CoA in the mitochondria. HMR_3753 (EC 4.2.1.17), encoded by HADHA or ECHS1.
- 3-hydroxyisobutyryl-CoA + H2O -> 3-hydroxyisobutyrate + CoA in the mitochondria. HMR_3755 (EC 3.1.2.4), encoded by HIBCH.
- 3-hydroxyisobutyrate + NAD+ -> 2-methyl-3-oxopropanoate + H+ + NADH in the mitochondria. HMR_3757 (EC 1.1.1.31, 1.1.1.35), encoded by HSD17B10 or HIBADH or HADH.
- 2-methyl-3-oxopropanoate + CoA + NAD+ -> (R)-methylmalonyl-CoA + H+ + NADH in the mitochondria. HMR_3761 (EC 1.2.1.18), encoded by ALDH6A1.
- 2-methyl-3-oxopropanoate + CoA + NAD+ -> CO2 + H+ + NADH + propanoyl-CoA in the mitochondria. HMR_3795 (EC 1.2.1.27), encoded by ALDH6A1.
- 2-methyl-3-oxopropanoate + glutamate <-> AKG + L-3-amino-isobutanoate in the mitochondria. HMR_8088 (EC 2.6.1.22), encoded by ABAT.
- AKG + isoleucine -> 2-oxo-3-methylvalerate + glutamate in the mitochondria. HMR_3778 (EC 2.6.1.42), encoded by BCAT2.
- 2-oxo-3-methylvalerate + lipoamide -> CO2 + S-(2-methylbutanoyl)-dihydrolipoamide in the mitochondria. HMR_6419 (EC 1.2.4.4), encoded by BCKDHB or BCKDHA.
- CoA + S-(2-methylbutanoyl)-dihydrolipoamide -> 2-methylbutyryl-CoA + dihydrolipoamide in the mitochondria. HMR_6420 (EC 2.3.1.168), encoded by DBT.
- 2-methylbutyryl-CoA + ubiquinone <-> tiglyl-CoA + ubiquinol in the mitochondria. HMR_3783 (EC 1.3.8.1, 1.3.99.12), encoded by ACADS or ACADSB.
- H2O + tiglyl-CoA -> (S)-3-hydroxy-2-methylbutyryl-CoA in the mitochondria. HMR_3785 (EC 4.2.1.17), encoded by HADHA or ECHS1.
- (S)-3-hydroxy-2-methylbutyryl-CoA + NAD+ <-> 2-methylacetoacetyl-CoA + H+ + NADH in the mitochondria. HMR_3823 (EC 1.1.1.178, 1.1.1.35), encoded by HSD17B10 or HADH.
- 2-oxo-3-methylvalerate + CoA + NAD+ -> 2-methylbutyryl-CoA + CO2 + H+ + NADH in the mitochondria. HMR_3780 (EC 1.2.1.25), encoded by BCKDHB or BCKDHA.
- 2-methyl-3-oxopropanoate + glutamate <-> AKG + D-3-amino-isobutanoate in the mitochondria. HMR_3792 (EC 2.6.1.22, 2.6.1.40), encoded by ABAT.
- AKG + leucine -> 4-methyl-2-oxopentanoate + glutamate in the mitochondria. HMR_3765 (EC 2.6.1.42, 2.6.1.6), encoded by BCAT2.
- 4-methyl-2-oxopentanoate + lipoamide -> CO2 + S-(3-methylbutanoyl)-dihydrolipoamide in the mitochondria. HMR_6421 (EC 1.2.4.4), encoded by BCKDHB or BCKDHA.
- CoA + S-(3-methylbutanoyl)-dihydrolipoamide -> dihydrolipoamide + isovaleryl-CoA in the mitochondria. HMR_6422 (EC 2.3.1.168), encoded by DBT.
- 4-methyl-2-oxopentanoate + CoA + NAD+ -> CO2 + H+ + isovaleryl-CoA + NADH in the mitochondria. HMR_3767 (EC 1.2.1.25), encoded by BCKDHB or BCKDHA.
- 2-methyl-3-oxopropanoate + H2O + NAD+ -> H+ + methylmalonate + NADH in the mitochondria. HMR_3759 (EC 1.2.1.3, 1.2.3.1), encoded by ALDH3A2 or ALDH2 or ALDH1B1 or AOX1 or ALDH9A1 or ALDH7A1.
- CoA + methylmalonate -> (R)-methylmalonyl-CoA + H2O in the mitochondria. HMR_3763 (EC 3.1.2.17, 1.2.1.18), encoded by ALDH6A1.
- 3-methyl-2-oxobutyrate + lipoamide -> CO2 + S-(2-methylpropanoyl)-dihydrolipoamide in the mitochondria. HMR_6416 (EC 1.2.4.4), encoded by BCKDHB or BCKDHA.

Genes: HADHB, ACAA2, PCCB, PCCA, ACADM, MCEE, MMUT, BCAT1, BCAT2, HSD17B10, HIBADH, HADH, ALDH6A1, ALDH3A2, ALDH2, ALDH1B1, ALDH9A1, ALDH7A1, DBT, BCKDHB, BCKDHA, ABAT, MLYCD, ACADS, ACADSB, HADHA, ECHS1, HIBCH, AOX1, IVD, MCCC1, MCCC2, AUH, ACSS3, ACSS2, ACSS1